One subsystem of Pantoea.dispersa_3_model (LanCong07/maize), a genome-scale metabolic model of Pantoea dispersa: 8 reactions.
The model file names no subsystems; reactions are grouped by the subsystem or pathway that their identifiers have in BiGG, VMH, KEGG or MetaCyc, so a group may be only a fragment of its pathway.

reaction | equation | compartment | EC | gene rule | PMID
Murein D,D-endopeptidase (murein3px4p) (periplasm) | H2O + Two disacharide linked murein units, tripeptide crosslinked tetrapeptide (A2pm->D-ala) (middle of chain) → Two linked disacharide tetrapeptide and tripeptide murein units (uncrosslinked, middle of chain) | periplasm | - | - | -
Murein lytic transglycosylase (murein4p3p) (periplasm) | Two linked disacharide tetrapeptide and tripeptide murein units (uncrosslinked, middle of chain) → N-Acetyl-D-glucosamine(anhydrous)N-Acetylmuramyl-tripeptide + N-Acetyl-D-glucosamine(anhydrous)N-Acetylmuramyl-tetrapeptide | periplasm | - | - | -
N-Acetyl-D-glucosamine(anhydrous)N-Acetylmuramyl-tripeptide amidase (periplasm) | N-Acetyl-D-glucosamine(anhydrous)N-Acetylmuramyl-tripeptide + H2O → L-alanine-D-glutamate-meso-2,6-diaminoheptanedioate + N-Acetyl-D-glucosamine(anhydrous)N-Acetylmuramic acid | periplasm | - | - | -
Tripeptide (LalaDgluMdap) transport via ABC system (periplasm) | L-alanine-D-glutamate-meso-2,6-diaminoheptanedioate [periplasm] + ATP [cytosol] + H2O [cytosol] → L-alanine-D-glutamate-meso-2,6-diaminoheptanedioate [cytosol] + ADP [cytosol] + H+ [cytosol] + Phosphate [cytosol] | several | - | - | -
UDP-N-acetylmuramate:L-alanyl-gamma-D-glutamyl-meso-diaminopimelate ligase | L-alanine-D-glutamate-meso-2,6-diaminoheptanedioate + ATP + UDP-N-acetylmuramate → ADP + H+ + Phosphate + UDP-N-acetylmuramoyl-L-alanyl-D-gamma-glutamyl-meso-2,6-diaminopimelate | cytosol | - | - | -
N-Acetyl-D-glucosamine(anhydrous)N-Acetylmuramyl-tetrapeptide amidase (periplasm) | N-Acetyl-D-glucosamine(anhydrous)N-Acetylmuramyl-tetrapeptide + H2O → L-alanine-D-glutamate-meso-2,6-diaminoheptanedioate-D-alanine + N-Acetyl-D-glucosamine(anhydrous)N-Acetylmuramic acid | periplasm | - | - | -
Murein L,D-endopeptidase (murein3px3p) (periplasm) | H2O + Two disacharide linked murein units, tripeptide crosslinked tripeptide (A2pm->A2pm) (middle of chain) → Two linked disacharide tripeptide murein units (uncrosslinked, middle of chain) | periplasm | - | - | -
Murein lytic transglycosylase (murein3p3p) (periplasm) | Two linked disacharide tripeptide murein units (uncrosslinked, middle of chain) → 2 N-Acetyl-D-glucosamine(anhydrous)N-Acetylmuramyl-tripeptide | periplasm | - | - | -

Subsystem: Murein Recycling